Aminoacyl-tRNA biosynthesis in an organism or community that the file does not name
Subsystem of iMF217_v2 (mfondi/CDKL5_recombinant_production), a genome-scale metabolic model of an organism or community that the file does not name. It holds 20 reactions and 20 genes.
The model file names no subsystems; reactions are grouped by the subsystem or pathway that their identifiers have in BiGG, VMH, KEGG or MetaCyc, so a group may be only a fragment of its pathway.

1. Alanyl-tRNA synthetase (rxn06300), EC 6.1.1.7
   ATP + L-Alanine + H+ + tRNA(Ala) => PPi + AMP + L-Alanyl-tRNA  (cytosol)
   Genes: PSHA_RS02600

2. L-Arginine:tRNA(Arg) ligase (AMP-forming) (rxn06432), EC 6.1.1.19
   ATP + L-Arginine + H+ + tRNA(Arg) => PPi + AMP + L-Arginyl-tRNA  (cytosol)
   Genes: PSHA_RS03210

3. Asparagynil-tRNA synthetase (rxn06434), EC 6.1.1.22
   ATP + H+ + L-Asparagine + tRNA(Asn) => PPi + AMP + Asn-tRNA(Asn)  (cytosol)
   Genes: PSHA_RS07925

4. L-Aspartate:tRNAAsp ligase (AMP-forming) (rxn06433), EC 6.1.1.23
   ATP + L-Aspartate + tRNA(Asp) => PPi + AMP + Asp-tRNA(Asn)  (cytosol)
   Genes: PSHA_RS07925
   Note: KEGG_RID:R03647
PROTEIN_CLASS:6.1.1.23

5. L-Aspartate:tRNA(Asp) ligase (AMP-forming) (rxn06936), EC 6.1.1.12, 6.1.1.23
   ATP + L-Aspartate + H+ + tRNA(Asp) => PPi + AMP + L-Aspartyl-tRNA(Asp)  (cytosol)
   Genes: PSHA_RS10225

6. L-Cysteine:tRNA(Cys) ligase (AMP-forming) (rxn06435), EC 6.1.1.16
   ATP + H+ + L-Cysteine + tRNA(Cys) => PPi + AMP + L-Cysteinyl-tRNA(Cys)  (cytosol)
   Genes: PSHA_RS10225

7. L-Glutamine:tRNA(Gln) ligase (AMP-forming) (rxn06437), EC 6.1.1.18
   ATP + L-Glutamine + H+ + tRNA(Gln) => PPi + AMP + Gln-tRNA(Gln)  (cytosol)
   Genes: PSHA_RS08050

8. Glycine:tRNA(Gly) ligase (AMP-forming) (rxn06438), EC 6.1.1.14
   ATP + Glycine + H+ + tRNA(Gly) => PPi + AMP + Glycyl-tRNA(Gly)  (cytosol)
   Genes: PSHA_RS00025 and PSHA_RS00030

9. Alanyl-tRNA synthetase (rxn06439), EC 6.1.1.21
   ATP + H+ + L-Histidine + tRNA(His) => PPi + AMP + L-Histidyl-tRNA(His)  (cytosol)
   Genes: PSHA_RS15525

10. L-Isoleucine:tRNA(Ile) ligase (AMP-forming) (rxn06440), EC 6.1.1.5
   ATP + H+ + L-Isoleucine + tRNA(Ile) => PPi + AMP + L-Isoleucyl-tRNA(Ile)  (cytosol)
   Genes: PSHA_RS04480

11. L-Leucine:tRNA(Leu) ligase (AMP-forming) (rxn06441), EC 6.1.1.4
   ATP + H+ + L-Leucine + tRNA(Leu) => PPi + AMP + L-Leucyl-tRNA  (cytosol)
   Genes: PSHA_RS05040

12. L-Lysine:cpd11917 ligase (AMP-forming) (rxn06442), EC 6.1.1.6
   ATP + L-Lysine + tRNA(Lys) => PPi + AMP + L-Lysyl-tRNA  (cytosol)
   Genes: PSHA_RS02510

13. L-Methionine:cpd11918 ligase (AMP-forming) (rxn06443), EC 6.1.1.10
   ATP + L-Methionine + H+ + tRNA(Met) => PPi + AMP + L-Methionyl-tRNA  (cytosol)
   Genes: PSHA_RS06485

14. L-Phenylalanine:tRNA(Ala) ligase (AMP-forming) (rxn06444), EC 6.1.1.20
   ATP + L-Phenylalanine + H+ + tRNA(Phe) => PPi + AMP + L-Phenylalanyl-tRNA(Phe)  (cytosol)
   Genes: PSHA_RS09380 and PSHA_RS09375

15. L-Proline:tRNA(Pro) ligase (AMP-forming) (rxn06445), EC 6.1.1.15
   ATP + H+ + L-Proline + tRNA(Pro) => PPi + AMP + L-Prolyl-tRNA(Pro)  (cytosol)
   Genes: PSHA_RS07960

16. L-Serine:tRNA(Ser) ligase (AMP-forming) (rxn06446), EC 6.1.1.11
   ATP + L-Serine + tRNA(Ser) => PPi + AMP + L-Seryl-tRNA(Ser)  (cytosol)
   Genes: PSHA_RS08395

17. L-Threonine:tRNA(Thr) ligase (AMP-forming) (rxn06447), EC 6.1.1.3
   ATP + L-Threonine + tRNA(Thr) => PPi + AMP + L-Threonyl-tRNA(Thr)  (cytosol)
   Genes: PSHA_RS06865

18. L-Tryptophan -tRNA(Trp) ligase (AMP-forming) (rxn06448), EC 6.1.1.2
   ATP + L-Tryptophan + H+ + tRNA(Trp) => PPi + AMP + L-Tryptophanyl-tRNA(Trp)  (cytosol)
   Genes: PSHA_RS13320

19. L-Tyrosine:tRNA(Tyr) ligase (AMP-forming) (rxn06280), EC 6.1.1.1
   ATP + H+ + L-Tyrosine + tRNA(Tyr) => PPi + AMP + L-Tyrosyl-tRNA(Tyr)  (cytosol)
   Genes: PSHA_RS11885

20. L-Valine:tRNAVal ligase (AMP-forming) (rxn06449), EC 6.1.1.9
   ATP + H+ + L-Valine + tRNA(Val) => PPi + AMP + L-Valyl-tRNA(Val)  (cytosol)
   Genes: PSHA_RS11950